One subsystem of AGORA2 Campylobacter coli 7 1, a genome-scale metabolic model of Campylobacter coli 7 1, version 2.01: 4 reactions and 8 genes.

- 2-Dehydro-3-deoxy-D-galactonate 6-phosphate <=> Glyceraldehyde 3-phosphate + Pyruvate in the cytosol. 2-dehydro-3-deoxy-6-phosphogalactonate aldolase (EC 4.1.2.21), encoded by dba or FOC43_RS05680 or CCO4_RS06355. MetaNetX MNXR55208.
- D-Glucose 1-phosphate + H+ + UTP <=> Diphosphate + UDPglucose in the cytosol. UTP-Glucose-1-Phosphate Uridylyltransferase (EC 2.7.7.9), encoded by CCO4_RS02195 or galU. MetaNetX MNXR69105.
- UDPglucose <=> UDP-D-galactose(2-) in the cytosol. UDPglucose 4-Epimerase (EC 5.1.3.2), encoded by CCO4_RS03505 or WP_002786297.1. KEGG R00291; MetaNetX MNXR105057.
- 1,4-Lactone + H2O <=> 4-Hydroxyacid + H+ in the cytosol. 1,4-Lactone hydroxyacylhydrolase, encoded by pth.

Subsystem: Galactose metabolism